Pathway: Carbon fixation in photosynthetic organisms - Actinoalloteichus sp. AHMU CJ021
KEGG pathway acta00710
Organism: Actinoalloteichus sp. AHMU CJ021 (Prokaryotes > Bacteria > Actinomycetota > Actinoalloteichus)
Derived from the reference map by orthology, which does not show that the pathway is active here.
Only part of this genome's gene assignments is listed here.
Class: Metabolism > Energy metabolism

[Reductive pentose phosphate cycle (Calvin cycle) (module M00165, partly present)]
(1) CO2 + D-Ribulose 1,5-bisphosphate => 3-Phospho-D-glycerate. Reaction R00024.
(2) 3-Phospho-D-glycerate => 3-Phospho-D-glyceroyl phosphate. ATP + 3-Phospho-D-glycerate <=> ADP + 3-Phospho-D-glyceroyl phosphate (R01512, EC 2.7.2.3). Catalysed by phosphoglycerate kinase: pgk (C1701_20555), pgk (C1701_23180).
(3) 3-Phospho-D-glyceroyl phosphate => D-Glyceraldehyde 3-phosphate. D-Glyceraldehyde 3-phosphate + Orthophosphate + NAD+ <=> 3-Phospho-D-glyceroyl phosphate + NADH + H+ (R01061, EC 1.2.1.12). Catalysed by glyceraldehyde 3-phosphate dehydrogenase (phosphorylating): gap (C1701_20550).
(4) D-Glyceraldehyde 3-phosphate => Glycerone phosphate. Reaction R01015.
(5) D-Glyceraldehyde 3-phosphate + Glycerone phosphate => D-Fructose 1,6-bisphosphate. Reaction R01068.
(6) D-Fructose 1,6-bisphosphate => D-Fructose 6-phosphate. D-Fructose 1,6-bisphosphate + H2O <=> D-Fructose 6-phosphate + Orthophosphate (R00762, EC 3.1.3.11). Catalysed by fructose-1,6-bisphosphatase II: glpX (C1701_07760).
(7) D-Fructose 6-phosphate + D-Glyceraldehyde 3-phosphate <=> D-Erythrose 4-phosphate + D-Xylulose 5-phosphate (R01067, EC 2.2.1.1). Catalysed by transketolase: C1701_20290.
(8) D-Erythrose 4-phosphate + Glycerone phosphate => Sedoheptulose 1,7-bisphosphate. Reaction R01829.
(9) From the product of step 7: D-Erythrose 4-phosphate + D-Fructose 6-phosphate => Sedoheptulose 7-phosphate + D-Glyceraldehyde 3-phosphate. Sedoheptulose 7-phosphate + D-Glyceraldehyde 3-phosphate <=> D-Erythrose 4-phosphate + D-Fructose 6-phosphate (R08575, EC 2.2.1.2). Catalysed by transaldolase: tal (C1701_20605).
(10) From the product of step 8: Sedoheptulose 1,7-bisphosphate => Sedoheptulose 7-phosphate. Reaction R01845.
(11) Sedoheptulose 7-phosphate + D-Glyceraldehyde 3-phosphate <=> D-Ribose 5-phosphate + D-Xylulose 5-phosphate (R01641, EC 2.2.1.1). Catalysed by transketolase: C1701_20290.
(12) D-Ribose 5-phosphate => D-Ribulose 5-phosphate. Reaction R01056.
(13) From the product of step 11: D-Xylulose 5-phosphate => D-Ribulose 5-phosphate. D-Ribulose 5-phosphate <=> D-Xylulose 5-phosphate (R01529, EC 5.1.3.1). Catalysed by ribulose-phosphate 3-epimerase: rpe (C1701_03210).
(14) D-Ribulose 5-phosphate => D-Ribulose 1,5-bisphosphate. Reaction R01523.

[Further reactions]
Oxaloacetate => (S)-Malate. (S)-Malate + NAD+ <=> Oxaloacetate + NADH + H+ (R00342, EC 1.1.1.37). Catalysed by malate dehydrogenase: mdh (C1701_13925).
